EKVX_Zielinski_2017_core (PhysiCelldFBA/dfba_sbml_models): genome-scale metabolic model of Homo sapiens
File EKVX_Zielinski_2017_core.sbml in the GitHub repository PhysiCelldFBA/dfba_sbml_models.

The model has 382 reactions, 360 metabolites and 414 genes. Metabolites by compartment: cytosol 186, mitochondrion 89, extracellular space 34, endoplasmic reticulum 29, peroxisome 21, t 1.
The model file names no subsystems; reactions are grouped by the subsystem or pathway that their identifiers have in BiGG, VMH, KEGG or MetaCyc, so a group may be only a fragment of its pathway.

Subsystems (reactions, genes):
- Transport, extracellular: 38, 52
- Exchange and demand reactions: 35, 0
- Transport, Mitochondrial: 27, 22
- Valine, leucine, and isoleucine metabolism: 21, 22
- Reactions with no subsystem: 21, 15
- Nucleotide Salvage Pathway: 17, 14
- Cholesterol metabolism: 15, 14
- Purine and Pyrimidine Biosynthesis: 14, 12
- Tryptophan metabolism: 12, 13
- Transport, Peroxisomal: 12, 0
- Glycerophospholipid metabolism: 12, 15
- Glycolysis / Gluconeogenesis: 12, 41
- Transport, Endoplasmic Reticular: 11, 0
- Citric Acid Cycle: 10, 18
- Urea cycle/amino group metabolism: 8, 6
- Pentose phosphate pathway: 8, 9
- Transport: 7, 16
- Lysine metabolism: 6, 7
- Steroid biosynthesis: 6, 7
- Sphingolipid metabolism: 5, 5
- Alanine and Aspartate Metabolism: 5, 6
- R Group Synthesis: 5, 0
- Folate Metabolism: 5, 6
- Oxidative Phosphorylation: 5, 56
- Tyrosine metabolism: 4, 4
- Triacylglycerol Synthesis: 4, 11
- Arginine and proline metabolism: 4, 4
- Glutamate metabolism: 4, 6
- Fatty acid elongation: 4, 2
- Glycine, serine and threonine metabolism: 4, 5
- Glycine and Serine Metabolism: 4, 5
- Starch and sucrose metabolism: 3, 5
- Tetrahydrobiopterin: 2, 2
- Fatty acid oxidation: 2, 3
- Anaplerotic Reactions: 2, 2
- Pyruvate metabolism: 2, 3
- Nucleotides: 2, 2
- Transport, mitochondria: 2, 0
- Exchange/demand reaction: 1, 0
- Propanoate metabolism: 1, 1
- Membrane Lipid Metabolism: 1, 2
- IMP Biosynthesis: 1, 1
- Fatty Acid Metabolism: 1, 1
- Cofactor and Prosthetic Group Biosynthesis: 1, 1
- Pyrimidine Biosynthesis: 1, 1
- Fatty acid synthesis: 1, 4
- Fatty acid activation: 1, 1
- Methane metabolism: 1, 1
- Proline Metabolism: 1, 0
- Galactose metabolism: 1, 1
- Nitrogen metabolism: 1, 9
- Cell Envelope Biosynthesis: 1, 2
- Inositol phosphate metabolism: 1, 1
- Alternate Carbon Metabolism: 1, 2
- Tyr, Phe, Trp Biosynthesis: 1, 1
- Transport, Glycosomal: 1, 0
- Purine synthesis: 1, 1
- Histidine metabolism: 1, 3
- Tyrosine, Tryptophan, and Phenylalanine Metabolism: 1, 1
- Biomass and maintenance functions: 1, 0

Biomass reaction biomass_reaction: 0.587929 L-Alanine [cytosol] + 0.38028 L-Arginine [cytosol] + 0.323313 L-Asparagine [cytosol] + 0.261396 L-Aspartate [cytosol] + 35 ATP [cytosol] + 0.000619516 cardiolipin (homo sapiens) [cytosol] + 0.0331816 CTP [cytosol] + 0.00102433 diacylglycerol (homo sapiens) [cytosol] + 0.0218362 dATP [cytosol] + 0.0146544 dCTP [cytosol] + 0.0146222 dGTP [cytosol] + 0.0218194 dTTP [cytosol] + 0.319051 L-Glutamine [cytosol] + 0.387401 L-Glutamate [cytosol] + 0.504294 Glycine [cytosol] + 0.0342176 glycogen, structure 2 (glycogenin-1,6-{7[1,4-Glc], 4[1,4-Glc]}) [cytosol] + 0.0555423 GTP [cytosol] + 35 H2O [cytosol] + 0.00823029 Hexadecanoate (n-C16:0) [cytosol] + 0.00329026 Hexadecenoate (n-C16:1) [cytosol] + 0.319813 L-Isoleucine [cytosol] + 0.548692 L-Leucine [cytosol] + 0.00245159 lysophosphatidylcholine (homo sapiens) [cytosol] + 0.552717 L-Lysine [cytosol] + 0.00144484 monoacylglycerol 2 (homo sapiens) [cytosol] + 0.00492322 octadecanoate (n-C18:0) [cytosol] + 0.0278723 octadecenoate (n-C18:1) [cytosol] + 0.0105638 phosphatidic acid (homo sapiens) [cytosol] + 0.00497783 phosphatidylinositol (homo sapiens) [cytosol] + 0.0227048 Phosphatidylcholine (homo sapiens) [cytosol] + 0.018073 phosphatidylethanolamine (homo sapiens) [cytosol] + 0.170743 L-Phenylalanine [cytosol] + 0.00675678 phosphatidylserine (homo sapiens) [cytosol] + 0.385852 L-Serine [cytosol] + 0.0101378 sphingomyelin (homo sapiens) [cytosol] + 0.378004 L-Threonine [cytosol] + 0.0398475 L-Tryptophan [cytosol] + 0.150141 L-Tyrosine [cytosol] + 0.0628425 UTP [cytosol] + 0.385554 L-Valine [cytosol] + 0.23785 L-Proline [mitochondrion] + 0.0289636 Cholesterol [endoplasmic reticulum] + 0.0247276 cholesterol ester [endoplasmic reticulum] => 35 ADP [cytosol] + 35 H+ [cytosol] + 35 Phosphate [cytosol]